One subsystem of AUG25_reduced_model_CF_ZeLa_P4_Bio147 (LewisLabUCSD/iCHO3K), a genome-scale metabolic model of an organism or community that the file does not name: 21 reactions and 29 genes.

1. Fucokinase, EC 2.7.1.52
   atp c10h12n5o13p3 + l-fucose -> H+ + adp c10h12n5o10p2 + l-fucose 1-phosphate  (cytosol)
   Genes: Fcsk

2. fucose-1-phosphate guanylyltransferase, EC 2.7.7.30
   H+ + gtp c10h12n5o14p3 + l-fucose 1-phosphate <-> diphosphate + gdp-l-fucose  (cytosol)
   Genes: Fpgt

3. hexokinase (D-mannose:ATP), EC 2.7.1.1, 2.7.1.7
   atp c10h12n5o13p3 + d-mannose -> H+ + adp c10h12n5o10p2 + d-mannose 6-phosphate  (cytosol)
   Genes: Gck or Hk1 or Hk2 or Hk3 or Hkdc1

4. mannose-6-phosphate isomerase, EC 5.3.1.8
   d-mannose 6-phosphate <-> d-fructose 6-phosphate  (cytosol)
   Genes: Mpi

5. phosphofructokinase (UTP-dependent)
   Uridine 5'-triphosphate + d-fructose 6-phosphate -> H+ + d-fructose 1,6-bisphosphate + udp c9h11n2o12p2  (cytosol)
   Genes: Pfkp or Pfkl or Pfkm or (Pfkp and Pfkl) or (Pfkp and Pfkm) or (Pfkm and Pfkl)

6. 6-phosphofructo-2-kinase, EC 2.7.1.105
   atp c10h12n5o13p3 + d-fructose 6-phosphate -> H+ + adp c10h12n5o10p2 + d fructose 2 6 bisphosphate c6h10o12p2  (cytosol)
   Genes: Pfkfb1 or Pfkfb3 or Pfkfb4 or Pfkfb2

7. Fructose-2,6-bisphosphate 2-phosphatase, EC 3.1.3.46
   h2o + d fructose 2 6 bisphosphate c6h10o12p2 -> phosphate + d-fructose 6-phosphate  (cytosol)
   Genes: Pfkfb1 or Pfkfb3 or Pfkfb4 or Pfkfb2 or Tigar

8. phosphomannomutase, EC 5.4.2.8
   d-mannose 1-phosphate <-> d-mannose 6-phosphate  (cytosol)
   Genes: Pmm2 or Pmm1

9. mannose-1-phosphate guanylyltransferase (GDP), EC 2.7.7.22
   H+ + gdp c10h12n5o11p2 + d-mannose 1-phosphate -> phosphate + gdp-d-mannose  (cytosol)
   Genes: Gmppa or Gmppb

10. GDP-D-mannose dehydratase, EC 4.2.1.47
   gdp-d-mannose -> h2o + gdp-4-dehydro-6-deoxy-d-mannose  (cytosol)
   Genes: Gmds

11. GTP:alpha-D-mannose-1-phosphate guanylyltransferase Fructose and mannose metabolism EC:2.7.7.13
   H+ + gtp c10h12n5o14p3 + d-mannose 1-phosphate -> diphosphate + gdp-d-mannose  (cytosol)
   Genes: Gmppa or Gmppb

12. Glycolysis / Glyconeogenesis EC:2.7.1.1
   itp c10h11n4o14p3 + d-mannose -> H+ + idp c10h11n4o11p2 + d-mannose 6-phosphate  (cytosol)
   Genes: Hk1 or Hk2 or Hk3

13. Glycolysis / Glyconeogenesis EC:2.7.1.1
   datp c10h12n5o12p3 + d-mannose -> H+ + dadp c10h12n5o9p2 + d-mannose 6-phosphate  (cytosol)
   Genes: Hk1 or Hk2 or Hk3

14. D-sorbitol reductase, EC 1.1.1.19, 1.1.1.2, 1.1.1.21
   H+ + NADPH + d-glucose -> NADP+ + Sorbitol  (cytosol)
   Genes: Akr1a1 or Akr1b1

15. D-sorbitol dehydrogenase (D-fructose producing), EC 1.1.1.14, 1.1.1.15
   NAD+ + Sorbitol -> H+ + NADH + d-fructose  (cytosol)
   Genes: Sord

16. hexokinase (D-fructose:ATP), EC 2.7.1.1, 2.7.1.4
   atp c10h12n5o13p3 + d-fructose -> H+ + adp c10h12n5o10p2 + d-fructose 6-phosphate  (cytosol)
   Genes: Gck or Hk1 or Hk2 or Hk3 or Hkdc1

17. ketohexokinase, EC 2.7.1.3
   atp c10h12n5o13p3 + d-fructose -> H+ + adp c10h12n5o10p2 + d-fructose 1-phosphate  (cytosol)
   Genes: Khk

18. D-Fructose 1-phosphate D-glyceraldehyde-3-phosphate-lyase, EC 4.1.2.13
   d-fructose 1-phosphate <-> dihydroxyacetone phosphate + d-glyceraldehyde  (cytosol)
   Genes: Aldoa or Aldob or Aldoc

19. triokinase, EC 2.7.1.28
   atp c10h12n5o13p3 + d-glyceraldehyde -> H+ + adp c10h12n5o10p2 + glyceraldehyde 3-phosphate  (cytosol)
   Genes: Tkfc

20. Glycolysis / Glyconeogenesis EC:2.7.1.1
   itp c10h11n4o14p3 + d-fructose -> H+ + d-fructose 6-phosphate + idp c10h11n4o11p2  (cytosol)
   Genes: Hk1 or Hk2 or Hk3

21. Glycolysis / Glyconeogenesis EC:2.7.1.1
   datp c10h12n5o12p3 + d-fructose -> H+ + d-fructose 6-phosphate + dadp c10h12n5o9p2  (cytosol)
   Genes: Hk1 or Hk2 or Hk3

Genes: Pfkp, Pfkl, Pfkm, Fpgt, Aldoa, Aldob, Aldoc, Pfkfb1, Pfkfb3, Pfkfb4, Pfkfb2, Tigar, Fcsk, Gmds, Gck, Hk1, Hk2, Hk3, Hkdc1, Khk, Gmppa, Gmppb, Mpi, Pmm2, Pmm1, Sord, Akr1a1, Akr1b1, Tkfc

Subsystem: FRUCTOSE AND MANNOSE METABOLISM